De Novo Triacylglycerol Biosynthesis TG(20:0/10:0/14:0) (SMP0104593, PW105634)

Organism: Rattus norvegicus
Category: Metabolic

Description:
A triglyceride (TG, triacylglycerol, TAG, or triacylglyceride) is an ester derived from glycerol and three fatty acids. Triglycerides are the main constituents of body fat in humans and other animals, as well as vegetable fat. They are also present in the blood to enable the bidirectional transference of adipose fat and blood glucose from the liver, and are a major component of human skin oils (Wikipedia). De novo biosynthesis of triglycerides is also known as the phosphatidic acid pathway, and it is mainly associated with the liver and adipose tissue. All membrane-localized enzymes are coloured dark green in the image. First, dihydroxyacetone phosphate (or glycerone phosphate) from glycolysis is used by the cytosolic enzyme glycerol-3-phosphate dehydrogenase [NAD(+)] to synthesize sn-glycerol 3-phosphate. Second, the mitochondrial outer membrane enzyme glycerol-3-phosphate acyltransferase esterifies an acyl-group to the sn-1 position of sn-glycerol 3-phosphate to form 1-acyl-sn-glycerol 3-phosphate (lysophosphatidic acid or LPA). The next three steps are localized to the endoplasmic reticulum membrane. The enzyme 1-acyl-sn-glycerol-3-phosphate acyltransferase converts LPA into phosphatidic acid (1,2-diacyl-sn-glycerol 3-phosphate) by esterifying an acyl-group to the sn-2 position of the glycerol backbone. Next, magnesium-dependent phosphatidate phosphatase catalyzes the conversion of phosphatidic acid into diacylglycerol. Last, the enzyme diacylglycerol O-acyltransferase synthesizes triacylglycerol from diacylglycerol and a fatty acyl-CoA.

Reactions and transport:
1. NADH + Dihydroxyacetone phosphate + Hydrogen Ion => NAD + Glycerol 3-phosphate; enzyme: Glycerol-3-phosphate dehydrogenase [NAD(+)], cytoplasmic (Gpd1l)
2. Eicosanoyl-CoA + Glycerol 3-phosphate => Coenzyme A + LPA(20:0/0:0); enzyme: Glycerol-3-phosphate acyltransferase 2, mitochondrial (Gpat2)
3. Transport: LPA(20:0/0:0) [Mitochondrial Outer Membrane] => LPA(20:0/0:0) [Endoplasmic Reticulum Membrane]
4. LPA(20:0/0:0) + Decanoyl-CoA => Coenzyme A + PA(20:0/10:0); enzyme: 1-acylglycerol-3-phosphate O-acyltransferase 1
5. Water + PA(20:0/10:0) => DG(20:0/10:0/0:0) + Phosphate; enzyme: Lipin 2
6. DG(20:0/10:0/0:0) + Tetradecanoyl-CoA => Coenzyme A + TG(20:0/10:0/14:0); enzyme: Diacylglycerol O-acyltransferase (Dgat1)

Linked pathways:
Glycolysis via Dihydroxyacetone phosphate

Proteins:
Glycerol-3-phosphate dehydrogenase [NAD(+)] (Gpd1l, D3ZAP9); Glycerol-3-phosphate acyltransferase 2, mitochondrial (Gpat2, D3ZI76); 1-acylglycerol-3-phosphate O-acyltransferase 1; Lipin 2; Diacylglycerol O-acyltransferase 1 (Dgat1, Q9ERM3)

Metabolites:
Coenzyme A; DG(20:0/10:0/0:0); Decanoyl-CoA; Dihydroxyacetone phosphate; Eicosanoyl-CoA; Glycerol 3-phosphate; Hydrogen Ion; LPA(20:0/0:0); NAD; NADH; PA(20:0/10:0); Phosphate; TG(20:0/10:0/14:0); Tetradecanoyl-CoA; Water